One subsystem of filtered-Reactions.tbl (DriesClose/Validation-PaRMMoSaHN), a genome-scale metabolic model of an organism or community that the file does not name: 6 reactions and 1 gene.

reaction | equation | compartment | EC | gene rule | PMID
L-Glutamate 5-semialdehyde:NAD+ oxidoreductase | H2O + NAD + L-Glutamate5-semialdehyde → 2 H+ + L-Glutamate + NADH | cytosol | 1.2.1.88, 1.5.1.12 | BCPNCO_18690 | -
(S)-1-pyrroline-5-carboxylate:NAD+ oxidoreductase | 2 H2O + NAD + 1-Pyrroline-5-carboxylate → H+ + L-Glutamate + NADH | cytosol | 1.2.1.88, 1.5.1.12 | BCPNCO_18690 | -
(S)-1-pyrroline-5-carboxylate:NADP+ oxidoreductase | 2 H2O + NADP + 1-Pyrroline-5-carboxylate → H+ + L-Glutamate + NADPH | cytosol | 1.2.1.88, 1.5.1.12 | BCPNCO_18690 | -
L-1-Pyrroline-3-hydroxy-5-carboxylate:NAD+ oxidoreductase | 2 H2O + NAD + 3-Hydroxy-L-1-pyrroline-5-carboxylate ⇌ H+ + NADH + 4-Hydroxy-L-glutamate | cytosol | 1.2.1.88, 1.5.1.12 | BCPNCO_18690 | -
L-1-Pyrroline-3-hydroxy-5-carboxylate:NADP+ oxidoreductase | 2 H2O + NADP + 3-Hydroxy-L-1-pyrroline-5-carboxylate ⇌ H+ + NADPH + 4-Hydroxy-L-glutamate | cytosol | 1.2.1.88, 1.5.1.12 | BCPNCO_18690 | -
L-erythro-4-Hydroxyglutamate:NAD+ oxidoreductase | 2 H+ + NADH + 4-Hydroxy-L-glutamate ⇌ H2O + NAD + L-4-Hydroxyglutamatesemialdehyde | cytosol | 1.2.1.88, 1.5.1.12 | BCPNCO_18690 | -

Subsystem: L-proline degradation I